Biosynthesis of cofactors - Spiroplasma melliferum
KEGG pathway smei01240
Organism: Spiroplasma melliferum (Prokaryotes > Bacteria > Mycoplasmatota > Spiroplasma)
The steps and any description are KEGG's general ones. This genome's genes are matched to them by orthology.
Only part of this genome's gene assignments is listed here.
Class: Pathway map

## Reactions
  Riboflavin => FMN. ATP + Riboflavin <=> ADP + FMN (R00549, EC 2.7.1.26). Catalysed by riboflavin kinase / FMN adenylyltransferase: SRED_002522.
  FMN => FAD. ATP + FMN <=> Diphosphate + FAD (R00161, EC 2.7.7.2). Catalysed by riboflavin kinase / FMN adenylyltransferase: SRED_002522.
  Dihydropteroate => Dihydrofolate. ATP + Dihydropteroate + L-Glutamate <=> ADP + Orthophosphate + Dihydrofolate (R02237, EC 6.3.2.12, 6.3.2.17). Catalysed by dihydrofolate synthase / folylpolyglutamate synthase: SRED_001877.
  D-4'-Phosphopantothenate => (R)-4'-Phosphopantothenoyl-L-cysteine. CTP + D-4'-Phosphopantothenate + L-Cysteine <=> CMP + Diphosphate + (R)-4'-Phosphopantothenoyl-L-cysteine (R04231, EC 6.3.2.5). Catalysed by phosphopantothenoylcysteine decarboxylase / phosphopantothenate---cysteine ligase: SRED_002525.
  (R)-4'-Phosphopantothenoyl-L-cysteine => Pantetheine 4'-phosphate. (R)-4'-Phosphopantothenoyl-L-cysteine <=> Pantetheine 4'-phosphate + CO2 (R03269, EC 4.1.1.36). Catalysed by phosphopantothenoylcysteine decarboxylase / phosphopantothenate---cysteine ligase: SRED_002525.
  Thiamine => Thiamin diphosphate. ATP + Thiamine <=> AMP + Thiamin diphosphate (R00619, EC 2.7.6.2). Catalysed by thiamine pyrophosphokinase: SRED_002757.
  (S)-Dihydroorotate => Orotate. (S)-Dihydroorotate + NAD+ <=> Orotate + H+ + NADH (R01869, EC 1.3.1.14). Catalysed by dihydroorotate dehydrogenase electron transfer subunit: SRED_002557.
  N6-(1,2-Dicarboxyethyl)-AMP => AMP. N6-(1,2-Dicarboxyethyl)-AMP <=> Fumarate + AMP (R01083, EC 4.3.2.2). Catalysed by adenylosuccinate lyase: SRED_001933.
  UTP => CTP. ATP + UTP + Ammonia <=> ADP + Orthophosphate + CTP (R00571, EC 6.3.4.2). Catalysed by CTP synthase: SRED_001931.
  UTP => CTP. ATP + UTP + L-Glutamine + H2O <=> ADP + Orthophosphate + CTP + L-Glutamate (R00573, EC 6.3.4.2). Catalysed by CTP synthase: SRED_001931.
  Tetrahydrofolate <=> THF-L-glutamate. ATP + Tetrahydrofolate + L-Glutamate <=> ADP + Orthophosphate + THF-L-glutamate (R00942, EC 6.3.2.17). Catalysed by dihydrofolate synthase / folylpolyglutamate synthase: SRED_001877.
  Octanoic acid => [Lipoyl-carrier protein E2]-N6-octanoyl-L-lysine. ATP + Octanoic acid + Lipoyl-carrier protein E2 <=> [Lipoyl-carrier protein E2]-N6-octanoyl-L-lysine + AMP + Diphosphate (R12429, EC 6.3.1.20). Catalysed by lipoate---protein ligase: SRED_002028.
  THF-polyglutamate <=> THF-polyglutamate. ATP + THF-polyglutamate(n) + L-Glutamate <=> ADP + Orthophosphate + THF-polyglutamate(n+1) (R04241, EC 6.3.2.17). Catalysed by dihydrofolate synthase / folylpolyglutamate synthase: SRED_001877.

## Modules complete in this genome
  Coenzyme A biosynthesis, pantothenate => CoA (M00120)
